AGORA2 Escherichia coli 2730350: Zeatin biosynthesis
Organism: Escherichia coli 2730350
3 reactions and 3 genes.

reaction | equation | compartment | EC | gene rule | PMID
2IPDPIPT: 2-Isopentenyl-diphosphate:ATP delta2-isopentenyltransferase | ATP + Dimethylallyl diphosphate + H+ ⇌ Isopentenyladenosine-5-triphosphate + Diphosphate | cytosol | - | EC2730350_RS16615 or WP_000764731.1 | -
ASAL: O-Acetyl-L-serine acetate-lyase (adding N6-substituted adenine) | O-Acetyl-L-serine + trans-Zeatin ⇌ Acetate + H+ + Lupinate | cytosol | - | WP_001392227.1 | -
IPDPIPT: 2-Isopentenyl-diphosphate:ADP delta2-isopentenyltransferase | ADP + Dimethylallyl diphosphate + H+ ⇌ Isopnetenyladenosine-5-diphosphate + Diphosphate | cytosol | - | WP_000764731.1 or EC2730350_RS16615 | -

Genes: EC2730350_RS16615, WP_000764731.1, WP_001392227.1